AGORA2 Streptococcus agalactiae FSL S3 654: Glycerophospholipid metabolism
Organism: Streptococcus agalactiae FSL S3 654
134 reactions and 42 genes.

reaction | equation | compartment | EC | gene rule | PMID
AIHPDCOATA: 14-methyl-hexa-decanoyl-ACP[acyl-carrier-protein] transferase | 14-methyl-hexa-decanoyl-ACP + Coenzyme A ⇌ acyl carrier protein + fa12coa,Anteiso-C17:0 CoA Anteisoheptadecanoyl-CoA | cytosol | 2.3.1.180 | SAG0009_RS0104230 or WP_001044784.1 | -
2MBCOATA: 2-methylbutanoyl-CoA[acyl-carrier-protein] transferase | 2-methylbutanoyl-CoA(4-) + acyl carrier protein ⇌ 2-methylbutanoyl-ACP,2-methylbutyryl-ACP + Coenzyme A | cytosol | 2.3.1.180 | SAG0009_RS0104230 or WP_001044784.1 | -
AIPDCOATA: 12-methyl-tetra-decanoyl-ACP[acyl-carrier-protein] transferase | 12-methyl-tetra-decanoyl-ACP + Coenzyme A ⇌ acyl carrier protein + fa4coa,Anteiso-C15:0 CoA Anteisopentadecanoyl-CoA | cytosol | 2.3.1.180 | WP_001044784.1 or SAG0009_RS0104230 | -
IBCOATA: 2-methylpropionyl-CoA[acyl-carrier-protein] transferase | acyl carrier protein + isobutyryl-CoA(4-) ⇌ 2-methylpropionyl-ACP,isobutyryl-ACP + Coenzyme A | cytosol | 2.3.1.180 | SAG0009_RS0104230 or WP_001044784.1 | -
IHDCOATA: 14-methyl-pentadecanoyl-ACP[acyl-carrier-protein] transferase | 14-methyl-pentadecanoyl-ACP + Coenzyme A ⇌ acyl carrier protein + fa6coa,Iso-C16:0 CoA Isohexadecanoyl-CoA | cytosol | 2.3.1.180 | WP_001044784.1 or SAG0009_RS0104230 | -
IHPDCOATA: 15-methyl-hexa-decanoyl-ACP[acyl-carrier-protein] transferase | 15-methyl-hexa-decanoyl-ACP + Coenzyme A ⇌ acyl carrier protein + fa11coa, Iso-C17:0 CoA Isoheptadecanoyl-CoA | cytosol | 2.3.1.180 | WP_001044784.1 or SAG0009_RS0104230 | -
IPDCOATA: 13-methyl-tetra-decanoyl-ACP[acyl-carrier-protein] transferase | 13-methyl-tetra-decanoyl-ACP + Coenzyme A ⇌ acyl carrier protein + fa3coa,Iso-C15:0 CoA Isopentadecanoyl-CoA | cytosol | 2.3.1.180 | WP_001044784.1 or SAG0009_RS0104230 | -
ITDCOATA: 12-methyl-tridecanoyl-ACP[acyl-carrier-protein] transferase | 12-methyl-tridecanoyl-ACP + Coenzyme A ⇌ acyl carrier protein + fa1coa,Iso-C14:0 CoA Isotetradecanoyl-CoA | cytosol | 2.3.1.180 | SAG0009_RS0104230 or WP_001044784.1 | -
IVCOATA: 3-methylbutanoyl-CoA[acyl-carrier-protein] transferase | acyl carrier protein + Isovaleryl-CoA ⇌ 3-methylbutanoyl-ACP,isovaleryl-ACP + Coenzyme A | cytosol | 2.3.1.180 | SAG0009_RS0104230 or WP_001044784.1 | -
PMTCOATA: hexadecanoyl-ACP[acyl-carrier-protein] transferase | Coenzyme A + Palmitoyl-ACP (n-C16:0ACP) ⇌ acyl carrier protein + Palmitoyl-CoA (n-C16:0CoA) | cytosol | 2.3.1.180 | WP_001044784.1 or SAG0009_RS0104230 | -
STCOATA: stearyl-ACP[acyl-carrier-protein] transferase | Coenzyme A + Octadecanoyl-ACP (n-C18:0ACP) ⇌ acyl carrier protein + Stearoyl-CoA (n-C18:0CoA) | cytosol | 2.3.1.180 | SAG0009_RS0104230 or WP_001044784.1 | -
TDCOATA: tetradecanoyl-ACP[acyl-carrier-protein] transferase | Coenzyme A + Myristoyl-ACP (n-C14:0ACP) ⇌ acyl carrier protein + Tetradecanoyl-CoA (n-C14:0CoA) | cytosol | 2.3.1.180 | WP_001044784.1 or SAG0009_RS0104230 | -
ACOAAGPAT140: myristoyl-1-acylglycerol-3-phosphate O-acyltransferase | 1-tetradecanoyl-sn-glycerol 3-phosphate + Tetradecanoyl-CoA (n-C14:0CoA) → Coenzyme A + 1,2-ditetradecanoyl-sn-glycerol 3-phosphate | cytosol | 2.3.1.51 | SAG0009_RS0111100 | -
DASYN140: CDP-diacylglycerol synthetase (n-C14:0) | CTP + proton + 1,2-ditetradecanoyl-sn-glycerol 3-phosphate → CDP-1,2-ditetradecanoylglycerol + Diphosphate | cytosol | 2.7.7.41 | SAG0009_RS0105795 or QOR44_RS09075 | -
PGSA140: Phosphatidylglycerol synthase (n-C14:0) | CDP-1,2-ditetradecanoylglycerol + Glycerol 3-phosphate → CMP + proton + Phosphatidylglycerophosphate (ditetradecanoyl, n-C14:0) | cytosol | 2.7.8.5 | SAG0009_RS0101815 or WP_000239225.1 | -
PGPP140: phosphatidylglycerol phosphate phosphatase (n-C14:0) | Water + Phosphatidylglycerophosphate (ditetradecanoyl, n-C14:0) → Phosphatidylglycerol (ditetradecanoyl, n-C14:0) + hydrogenphosphate | cytosol | 3.1.3.27 | SAG0009_RS0108990 | -
CLPNS140: myristoyl-cardiolipin synthase | 2 Phosphatidylglycerol (ditetradecanoyl, n-C14:0) ⇌ cardiolipin (tetratetradecanoyl, n-C14:0) + Glycerol | cytosol | 2.7.8.- | SAG0009_RS0104020 | -
CLPNS160: palmitoyl-cardiolipin synthase | 2 Phosphatidylglycerol (dihexadecanoyl, n-C16:0) ⇌ cardiolipin (tetrahexadecanoyl, n-C16:0) + Glycerol | cytosol | 2.7.8.- | SAG0009_RS0104020 | -
CLPNS180: stearoyl-cardiolipin synthase | 2 Phosphatidylglycerol (dioctadecanoyl, n-C18:0) ⇌ cardiolipin (tetraoctadecanoyl, n-C18:0) + Glycerol | cytosol | 2.7.8.- | SAG0009_RS0104020 | -
CLPNSAI15: anteisopentadecanoyl-cardiolipin synthase | 2 Phosphatidylglycerol (12-methyl-tetradecanoyl, anteiso-C15) ⇌ cardiolipin (12-methyl-tetradecanoyl, anteiso-C15) + Glycerol | cytosol | 2.7.8.- | SAG0009_RS0104020 | -
CLPNSAI17: anteisoheptadecanoyl-cardiolipin synthase | 2 Phosphatidylglycerol (14-methyl-hexadecanoyl, anteiso-C17) ⇌ cardiolipin (14-methyl-hexadecanoyl, anteiso-C17) + Glycerol | cytosol | 2.7.8.- | SAG0009_RS0104020 | -
CLPNSI14: isotetradecanoyl-cardiolipin synthase | 2 Phosphatidylglycerol (12-methyltridecanoyl, iso-C14) ⇌ cardiolipin (12-methyl-tridecanoyl, iso-C14) + Glycerol | cytosol | 2.7.8.- | SAG0009_RS0104020 | -
CLPNSI15: isopentadecanoyl-cardiolipin synthase | 2 Phosphatidylglycerol (13-methyltetradecanoyl, iso-C15) ⇌ cardiolipin (13-methyl-tetradecanoyl, iso-C15) + Glycerol | cytosol | 2.7.8.- | SAG0009_RS0104020 | -
CLPNSI16: isohexadecanoyl-cardiolipin synthase | 2 Phosphatidylglycerol (14-methylpentadecanoyl, iso-C16) ⇌ cardiolipin (14-methyl-pentadecanoyl, iso-C16) + Glycerol | cytosol | 2.7.8.- | SAG0009_RS0104020 | -
CLPNSI17: isoheptadecanoyl-cardiolipin synthase | 2 Phosphatidylglycerol (15-methyl-hexadecanoyl, iso-C17) ⇌ cardiolipin (15-methyl-hexadecanoyl, iso-C17) + Glycerol | cytosol | 2.7.8.- | SAG0009_RS0104020 | -
GLYCDx: Glycerol dehydrogenase | Glycerol + Nicotinamide adenine dinucleotide → glycerone + proton + Nicotinamide adenine dinucleotide - reduced | cytosol | 1.1.1.6 | (QOR44_RS09470 or SAG0009_RS0103855 or QOR44_RS01865 or SAG0009_RS0104505) or (QOR44_RS01865 or SAG0009_RS0104505 or SAG0009_RS0103855 or QOR44_RS09470) | -
GLYK: Glycerol Kinase | ATP + Glycerol → ADP + Glycerol 3-phosphate + proton | cytosol | 2.7.1.30 | SAG0009_RS0107290 or glpK | -
G3PAT120: glycerol-3-phosphate acyltransferase (C12:0) | Dodecanoyl-ACP (n-C12:0ACP) + Glycerol 3-phosphate → 1-acyl-sn-glycerol 3-phosphate(2-) + acyl carrier protein | cytosol | 2.3.1.15 | WP_001021322.1 or (SAG0009_RS0109660 and SAG0009_RS0110700) | -
AGPAT120: 1-tetradecanoyl-sn-glycerol 3-phosphate O-acyltransferase (n-C12:0) | 1-acyl-sn-glycerol 3-phosphate(2-) + Dodecanoyl-ACP (n-C12:0ACP) → acyl carrier protein + 1,2-didodecanoyl-sn-glycerol 3-phosphate | cytosol | 2.3.1.51 | SAG0009_RS0111100 | -
DASYN120: CDP-diacylglycerol synthetase (n-C12:0) | CTP + proton + 1,2-didodecanoyl-sn-glycerol 3-phosphate → CDP-1,2-didodecanoylglycerol + Diphosphate | cytosol | 2.7.7.41 | QOR44_RS09075 or SAG0009_RS0105795 | -
PGSA120: Phosphatidylglycerol synthase (n-C12:0) | CDP-1,2-didodecanoylglycerol + Glycerol 3-phosphate → CMP + proton + Phosphatidylglycerophosphate (didodecanoyl, n-C12:0) | cytosol | 2.7.8.5 | SAG0009_RS0101815 or WP_000239225.1 | -
PGPP120: phosphatidylglycerol phosphate phosphatase (n-C14:0) | Water + Phosphatidylglycerophosphate (didodecanoyl, n-C12:0) → Phosphatidylglycerol (didodecanoyl, n-C12:0) + hydrogenphosphate | cytosol | 3.1.3.27 | SAG0009_RS0108990 | -
G3PAT140: glycerol-3-phosphate acyltransferase (C14:0) | Glycerol 3-phosphate + Myristoyl-ACP (n-C14:0ACP) → 1-tetradecanoyl-sn-glycerol 3-phosphate + acyl carrier protein | cytosol | 2.3.1.15 | WP_001021322.1 or (SAG0009_RS0110700 and SAG0009_RS0109660) | -
AGPAT140: 1-tetradecanoyl-sn-glycerol 3-phosphate O-acyltransferase (n-C14:0) | 1-tetradecanoyl-sn-glycerol 3-phosphate + Myristoyl-ACP (n-C14:0ACP) → acyl carrier protein + 1,2-ditetradecanoyl-sn-glycerol 3-phosphate | cytosol | 2.3.1.51 | SAG0009_RS0111100 | -
G3PAT141: glycerol-3-phosphate acyltransferase (C14:1) | Glycerol 3-phosphate + cis-tetradec-7-enoyl-[acyl-carrier protein] (n-C14:1) → 1-tetradec-7-enoyl-sn-glycerol 3-phosphate + acyl carrier protein | cytosol | 2.3.1.15 | WP_001021322.1 or (SAG0009_RS0110700 and SAG0009_RS0109660) | -
AGPAT141: 1-tetradec-7-enoyl-sn-glycerol 3-phosphate O-acyltransferase (n-C14:1) | 1-tetradec-7-enoyl-sn-glycerol 3-phosphate + cis-tetradec-7-enoyl-[acyl-carrier protein] (n-C14:1) → acyl carrier protein + 1,2-ditetradec-7-enoyl-sn-glycerol 3-phosphate | cytosol | 2.3.1.51 | SAG0009_RS0111100 | -
DASYN141: CDP-diacylglycerol synthetase (n-C14:1) | CTP + proton + 1,2-ditetradec-7-enoyl-sn-glycerol 3-phosphate → CDP-1,2-ditetradec-7-enoylglycerol + Diphosphate | cytosol | 2.7.7.41 | SAG0009_RS0105795 or QOR44_RS09075 | -
PGSA141: Phosphatidylglycerol synthase (n-C14:1) | CDP-1,2-ditetradec-7-enoylglycerol + Glycerol 3-phosphate → CMP + proton + Phosphatidylglycerophosphate (ditetradec-7-enoyl, n-C14:1) | cytosol | 2.7.8.5 | WP_000239225.1 or SAG0009_RS0101815 | -
PGPP141: phosphatidylglycerol phosphate phosphatase (n-C14:1) | Water + Phosphatidylglycerophosphate (ditetradec-7-enoyl, n-C14:1) → Phosphatidylglycerol (ditetradec-7-enoyl, n-C14:1) + hydrogenphosphate | cytosol | 3.1.3.27 | SAG0009_RS0108990 | -
G3PAT160: glycerol-3-phosphate acyltransferase (C16:0) | Glycerol 3-phosphate + Palmitoyl-ACP (n-C16:0ACP) → 1-hexadecanoyl-sn-glycerol 3-phosphate + acyl carrier protein | cytosol | 2.3.1.15 | WP_001021322.1 or (SAG0009_RS0109660 and SAG0009_RS0110700) | -
ACOAAGPAT160: palmitoyl-1-acylglycerol-3-phosphate O-acyltransferase | 1-hexadecanoyl-sn-glycerol 3-phosphate + Palmitoyl-CoA (n-C16:0CoA) → Coenzyme A + 1,2-dihexadecanoyl-sn-glycerol 3-phosphate | cytosol | 2.3.1.51 | SAG0009_RS0111100 | -
DASYN160: CDP-diacylglycerol synthetase (n-C16:0) | CTP + proton + 1,2-dihexadecanoyl-sn-glycerol 3-phosphate → CDP-1,2-dihexadecanoylglycerol + Diphosphate | cytosol | 2.7.7.41 | SAG0009_RS0105795 or QOR44_RS09075 | -
PGSA160: Phosphatidylglycerol synthase (n-C16:0) | CDP-1,2-dihexadecanoylglycerol + Glycerol 3-phosphate → CMP + proton + Phosphatidylglycerophosphate (dihexadecanoyl, n-C16:0) | cytosol | 2.7.8.5 | SAG0009_RS0101815 or WP_000239225.1 | -
PGPP160: phosphatidylglycerol phosphate phosphatase (n-C16:0) | Water + Phosphatidylglycerophosphate (dihexadecanoyl, n-C16:0) → Phosphatidylglycerol (dihexadecanoyl, n-C16:0) + hydrogenphosphate | cytosol | 3.1.3.27 | SAG0009_RS0108990 | -
AGPAT160: 1-hexadecanoyl-sn-glycerol 3-phosphate O-acyltransferase (n-C16:0) | 1-hexadecanoyl-sn-glycerol 3-phosphate + Palmitoyl-ACP (n-C16:0ACP) → acyl carrier protein + 1,2-dihexadecanoyl-sn-glycerol 3-phosphate | cytosol | 2.3.1.51 | SAG0009_RS0111100 | -
G3PAT161: glycerol-3-phosphate acyltransferase (C16:1) | Glycerol 3-phosphate + cis-hexadec-9-enoyl-[acyl-carrier protein] (n-C16:1) → 1-hexadec-9-enoyl-sn-glycerol 3-phosphate + acyl carrier protein | cytosol | 2.3.1.15 | WP_001021322.1 or (SAG0009_RS0109660 and SAG0009_RS0110700) | -
AGPAT161: 1-hexadec-7-enoyl-sn-glycerol 3-phosphate O-acyltransferase (n-C16:1) | 1-hexadec-9-enoyl-sn-glycerol 3-phosphate + cis-hexadec-9-enoyl-[acyl-carrier protein] (n-C16:1) → acyl carrier protein + 1,2-dihexadec-9-enoyl-sn-glycerol 3-phosphate | cytosol | 2.3.1.51 | SAG0009_RS0111100 | -
DASYN161: CDP-diacylglycerol synthetase (n-C16:1) | CTP + proton + 1,2-dihexadec-9-enoyl-sn-glycerol 3-phosphate → CDP-1,2-dihexadec-9-enoylglycerol + Diphosphate | cytosol | 2.7.7.41 | SAG0009_RS0105795 or QOR44_RS09075 | -
PGSA161: Phosphatidylglycerol synthase (n-C16:1) | CDP-1,2-dihexadec-9-enoylglycerol + Glycerol 3-phosphate → CMP + proton + Phosphatidylglycerophosphate (dihexadec-9-enoyl, n-C16:1) | cytosol | 2.7.8.5 | WP_000239225.1 or SAG0009_RS0101815 | -
PGPP161: phosphatidylglycerol phosphate phosphatase (n-C16:1) | Water + Phosphatidylglycerophosphate (dihexadec-9-enoyl, n-C16:1) → Phosphatidylglycerol (dihexadec-9-enoyl, n-C16:1) + hydrogenphosphate | cytosol | 3.1.3.27 | SAG0009_RS0108990 | -
G3PAT180: glycerol-3-phosphate acyltransferase (C18:0) | Glycerol 3-phosphate + Octadecanoyl-ACP (n-C18:0ACP) → 1-octadecanoyl-sn-glycerol 3-phosphate + acyl carrier protein | cytosol | 2.3.1.15 | WP_001021322.1 or (SAG0009_RS0109660 and SAG0009_RS0110700) | -
ACOAAGPAT180: stearoyl-1-acylglycerol-3-phosphate O-acyltransferase | 1-octadecanoyl-sn-glycerol 3-phosphate + Stearoyl-CoA (n-C18:0CoA) → Coenzyme A + 1,2-dioctadecanoyl-sn-glycerol 3-phosphate | cytosol | 2.3.1.51 | SAG0009_RS0111100 | -
DASYN180: CDP-diacylglycerol synthetase (n-C18:0) | CTP + proton + 1,2-dioctadecanoyl-sn-glycerol 3-phosphate → CDP-1,2-dioctadecanoylglycerol + Diphosphate | cytosol | 2.7.7.41 | QOR44_RS09075 or SAG0009_RS0105795 | -
PGSA180: Phosphatidylglycerol synthase (n-C18:0) | CDP-1,2-dioctadecanoylglycerol + Glycerol 3-phosphate → CMP + proton + Phosphatidylglycerophosphate (dioctadecanoyl, n-C18:0) | cytosol | 2.7.8.5 | WP_000239225.1 or SAG0009_RS0101815 | -
PGPP180: phosphatidylglycerol phosphate phosphatase (n-C18:0) | Water + Phosphatidylglycerophosphate (dioctadecanoyl, n-C18:0) → Phosphatidylglycerol (dioctadecanoyl, n-C18:0) + hydrogenphosphate | cytosol | 3.1.3.27 | SAG0009_RS0108990 | -
PSSA180: Phosphatidylserine syntase (n-C18:0) | CDP-1,2-dioctadecanoylglycerol + L-serine → CMP + proton + phosphatidylserine (dioctadecanoyl, n-C18:0) | cytosol | 2.7.8.8 | - | -
PSD180: Phosphatidylserine decarboxylase (n-C18:0) | proton + phosphatidylserine (dioctadecanoyl, n-C18:0) → Carbon dioxide + phosphatidylethanolamine (dioctadecanoyl, n-C18:0) | cytosol | 4.1.1.65 | - | -
PAPA180: Phosphatidate phosphatase (n-C18:0) | Water + 1,2-dioctadecanoyl-sn-glycerol 3-phosphate → 1,2-Diacyl-sn-glycerol (dioctadecanoyl, n-C18:0) + hydrogenphosphate | cytosol | 3.1.3.4 | - | -
DAGK180: diacylglycerol kinase (n-C18:0) | 1,2-Diacyl-sn-glycerol (dioctadecanoyl, n-C18:0) + ATP → ADP + proton + 1,2-dioctadecanoyl-sn-glycerol 3-phosphate | cytosol | 2.7.1.107 | WP_000833759.1 or WP_000744288.1 or SAG0009_RS0105155 | -
AGPAT180: 1-octadecanoyl-sn-glycerol 3-phosphate O-acyltransferase (n-C18:0) | 1-octadecanoyl-sn-glycerol 3-phosphate + Octadecanoyl-ACP (n-C18:0ACP) → acyl carrier protein + 1,2-dioctadecanoyl-sn-glycerol 3-phosphate | cytosol | 2.3.1.51 | SAG0009_RS0111100 | -
G3PAT181: glycerol-3-phosphate acyltransferase (C18:1) | Glycerol 3-phosphate + cis-octadec-11-enoyl-[acyl-carrier protein] (n-C18:1) → 1-octadec-11-enoyl-sn-glycerol 3-phosphate + acyl carrier protein | cytosol | 2.3.1.15 | WP_001021322.1 or (SAG0009_RS0109660 and SAG0009_RS0110700) | -
AGPAT181: 1-octadec-7-enoyl-sn-glycerol 3-phosphate O-acyltransferase (n-C18:1) | 1-octadec-11-enoyl-sn-glycerol 3-phosphate + cis-octadec-11-enoyl-[acyl-carrier protein] (n-C18:1) → acyl carrier protein + 1,2-dioctadec-11-enoyl-sn-glycerol 3-phosphate | cytosol | 2.3.1.51 | SAG0009_RS0111100 | -
DASYN181: CDP-diacylglycerol synthetase (n-C18:1) | CTP + proton + 1,2-dioctadec-11-enoyl-sn-glycerol 3-phosphate → CDP-1,2-dioctadec-11-enoylglycerol + Diphosphate | cytosol | 2.7.7.41 | SAG0009_RS0105795 or QOR44_RS09075 | -
PGSA181: Phosphatidylglycerol synthase (n-C18:1) | CDP-1,2-dioctadec-11-enoylglycerol + Glycerol 3-phosphate → CMP + proton + Phosphatidylglycerophosphate (dioctadec-11-enoyl, n-C18:1) | cytosol | 2.7.8.5 | SAG0009_RS0101815 or WP_000239225.1 | -
PGPP181: phosphatidylglycerol phosphate phosphatase (n-C18:1) | Water + Phosphatidylglycerophosphate (dioctadec-11-enoyl, n-C18:1) → Phosphatidylglycerol (dioctadec-11-enoyl, n-C18:1) + hydrogenphosphate | cytosol | 3.1.3.27 | SAG0009_RS0108990 | -
G3PATAI15: anteisopentadecanoyl-glycerol-3-phosphate O-acyltransferase | fa4coa,Anteiso-C15:0 CoA Anteisopentadecanoyl-CoA + Glycerol 3-phosphate + proton → 1-anteisopentadecanoyl-sn-glycerol 3-phosphate (12-methyl-tetradecanoyl, anteiso-C15) + Coenzyme A | cytosol | 2.3.1.15 | WP_001021322.1 or (SAG0009_RS0110700 and SAG0009_RS0109660) | -
ACOAAGPATAI15: anteisopentadecanoyl-1-acylglycerol-3-phosphate O-acyltransferase | 1-anteisopentadecanoyl-sn-glycerol 3-phosphate (12-methyl-tetradecanoyl, anteiso-C15) + fa4coa,Anteiso-C15:0 CoA Anteisopentadecanoyl-CoA → Coenzyme A + proton + 1,2-dianteisopentadecanoyl-sn-glycerol 3-phosphate (12-methyl-tetradecanoyl, anteiso-C15) | cytosol | 2.3.1.51 | SAG0009_RS0111100 | -
DASYNAI15: anteisopentadecanoyl-phosphatidate cytidylyltransferase | CTP + proton + 1,2-dianteisopentadecanoyl-sn-glycerol 3-phosphate (12-methyl-tetradecanoyl, anteiso-C15) → CDP-1,2-dianteisopentadecanoylglycerol (12-methyl-tetradecanoyl, anteiso-C15) + Diphosphate | cytosol | 2.7.7.41 | SAG0009_RS0105795 or QOR44_RS09075 | -
PGSAAI15: anteisopentadecanoyl-CDPdiacylglycerolsn-glycerol-3-phosphate 3-phosphatidyltransferase | CDP-1,2-dianteisopentadecanoylglycerol (12-methyl-tetradecanoyl, anteiso-C15) + Glycerol 3-phosphate → CMP + proton + Phosphatidylglycerophosphate (12-methyl-tetradecanoyl, anteiso-C15) | cytosol | 2.7.8.5 | WP_000239225.1 or SAG0009_RS0101815 | -
PGPPAI15: anteisopentadecanoyl-Phosphatidylglycerophosphate phosphohydrolase | Water + Phosphatidylglycerophosphate (12-methyl-tetradecanoyl, anteiso-C15) → Phosphatidylglycerol (12-methyl-tetradecanoyl, anteiso-C15) + hydrogenphosphate | cytosol | 3.1.3.27 | SAG0009_RS0108990 | -
G3PATAI17: anteisoheptadecanoyl-glycerol-3-phosphate O-acyltransferase | fa12coa,Anteiso-C17:0 CoA Anteisoheptadecanoyl-CoA + Glycerol 3-phosphate → 1-anteisoheptadecanoyl-sn-glycerol 3-phosphate (14-methyl-hexadecanoyl, anteiso-C17) + Coenzyme A | cytosol | 2.3.1.15 | WP_001021322.1 or (SAG0009_RS0110700 and SAG0009_RS0109660) | -
ACOAAGPATAI17: anteisoheptadecanoyl-1-acylglycerol-3-phosphate O-acyltransferase | 1-anteisoheptadecanoyl-sn-glycerol 3-phosphate (14-methyl-hexadecanoyl, anteiso-C17) + fa12coa,Anteiso-C17:0 CoA Anteisoheptadecanoyl-CoA → Coenzyme A + 1,2-dianteisoheptadecanoyl-sn-glycerol 3-phosphate (14-methyl-hexadecanoyl, anteiso-C17) | cytosol | 2.3.1.51 | SAG0009_RS0111100 | -
DASYNAI17: anteisoheptadecanoyl-phosphatidate cytidylyltransferase | CTP + proton + 1,2-dianteisoheptadecanoyl-sn-glycerol 3-phosphate (14-methyl-hexadecanoyl, anteiso-C17) → CDP-1,2-dianteisoheptadecanoylglycerol (14-methyl-hexadecanoyl, anteiso-C17) + Diphosphate | cytosol | 2.7.7.41 | QOR44_RS09075 or SAG0009_RS0105795 | -
PGSAAI17: anteisoheptadecanoyl-CDPdiacylglycerolsn-glycerol-3-phosphate 3-phosphatidyltransferase | CDP-1,2-dianteisoheptadecanoylglycerol (14-methyl-hexadecanoyl, anteiso-C17) + Glycerol 3-phosphate → CMP + proton + Phosphatidylglycerophosphate (14-methyl-hexadecanoyl, anteiso-C17) | cytosol | 2.7.8.5 | WP_000239225.1 or SAG0009_RS0101815 | -
PGPPAI17: anteisoheptadecanoyl-Phosphatidylglycerophosphate phosphohydrolase | Water + Phosphatidylglycerophosphate (14-methyl-hexadecanoyl, anteiso-C17) → Phosphatidylglycerol (14-methyl-hexadecanoyl, anteiso-C17) + hydrogenphosphate | cytosol | 3.1.3.27 | SAG0009_RS0108990 | -
PSSAAI17: anteisoheptadecanoyl-CDPdiacylglycerol-serine O-phosphatidyltransferase | CDP-1,2-dianteisoheptadecanoylglycerol (14-methyl-hexadecanoyl, anteiso-C17) + L-serine → CMP + proton + Phosphatidylserine (14-methyl-hexadecanoyl, anteiso-C17) | cytosol | 2.7.8.8 | - | -
PSDAI17: anteisoheptadecanoyl-phosphatidylserine decarboxylase | proton + Phosphatidylserine (14-methyl-hexadecanoyl, anteiso-C17) → Carbon dioxide + Phosphatidylethanolamine (14-methyl-hexadecanoyl, anteiso-C17) | cytosol | 4.1.1.65 | - | -
PAAI17P: anteisoheptadecanoyl-phosphatidic acid phosphatase | Water + 1,2-dianteisoheptadecanoyl-sn-glycerol 3-phosphate (14-methyl-hexadecanoyl, anteiso-C17) → 1,2-Dianteisoheptadecanoyl-sn-glycerol + hydrogenphosphate | cytosol | 3.1.3.4 | - | -
AIHDUDPMG: anteisoheptadecanoyl-UDP-glucosyltransferase (monoglucosyl) | 1,2-Dianteisoheptadecanoyl-sn-glycerol + UDPglucose ⇌ proton + Monoglucosyl-1,2 dianteisoheptadecanoylglycerol + UDP | cytosol | - | - | -
AIHDUPDG: anteisoheptadecanoyl-UDP-glucosyltransferase (diglucosyl) | Monoglucosyl-1,2 dianteisoheptadecanoylglycerol + UDPglucose ⇌ Diglucosyl-1,2 dianteisoheptadecanoylglycerol + proton + UDP | cytosol | - | - | -
IAHDGK: anteisoheptadecanoyl-Diacylglycerol kinase | 1,2-Dianteisoheptadecanoyl-sn-glycerol + ATP → ADP + proton + 1,2-dianteisoheptadecanoyl-sn-glycerol 3-phosphate (14-methyl-hexadecanoyl, anteiso-C17) | cytosol | 2.7.1.107 | WP_000833759.1 or SAG0009_RS0105155 or WP_000744288.1 | -
G3PATI14: isotetradecanoyl-glycerol-3-phosphate O-acyltransferase | Glycerol 3-phosphate + proton + fa1coa,Iso-C14:0 CoA Isotetradecanoyl-CoA → 1-isotetradecanoyl-sn-glycerol 3-phosphate (12-methyl-tridecanoyl, iso-C14) + Coenzyme A | cytosol | 2.3.1.15 | WP_001021322.1 or (SAG0009_RS0109660 and SAG0009_RS0110700) | -
ACOAAGPATI14: isotetradecanoyl-1-acylglycerol-3-phosphate O-acyltransferase | 1-isotetradecanoyl-sn-glycerol 3-phosphate (12-methyl-tridecanoyl, iso-C14) + fa1coa,Iso-C14:0 CoA Isotetradecanoyl-CoA → Coenzyme A + proton + 1,2-diisotetradecanoyl-sn-glycerol 3-phosphate (12-methyl-tridecanoyl, iso-C14) | cytosol | 2.3.1.51 | SAG0009_RS0111100 | -
DASYNI14: isotetradecanoyl-phosphatidate cytidylyltransferase | CTP + proton + 1,2-diisotetradecanoyl-sn-glycerol 3-phosphate (12-methyl-tridecanoyl, iso-C14) → CDP-1,2-diisotetradecanoylglycerol (12-methyl-tridecanoyl, iso-C14) + Diphosphate | cytosol | 2.7.7.41 | SAG0009_RS0105795 or QOR44_RS09075 | -
PGSAI14: isotetradecanoyl-CDPdiacylglycerolsn-glycerol-3-phosphate 3-phosphatidyltransferase | CDP-1,2-diisotetradecanoylglycerol (12-methyl-tridecanoyl, iso-C14) + Glycerol 3-phosphate → CMP + proton + Phosphatidylglycerophosphate (12-methyltridecanoyl, iso-C14) | cytosol | 2.7.8.5 | WP_000239225.1 or SAG0009_RS0101815 | -
PGPPI14: isotetradecanoyl-Phosphatidylglycerophosphate phosphohydrolase | Water + Phosphatidylglycerophosphate (12-methyltridecanoyl, iso-C14) → Phosphatidylglycerol (12-methyltridecanoyl, iso-C14) + hydrogenphosphate | cytosol | 3.1.3.27 | SAG0009_RS0108990 | -
G3PATI15: isopentadecanoyl-glycerol-3-phosphate O-acyltransferase | Glycerol 3-phosphate + proton + fa3coa,Iso-C15:0 CoA Isopentadecanoyl-CoA → 1-isopentadecanoyl-sn-glycerol 3-phosphate (13-methyl-tetradecanoyl, iso-C15) + Coenzyme A | cytosol | 2.3.1.15 | WP_001021322.1 or (SAG0009_RS0109660 and SAG0009_RS0110700) | -
ACOAAGPATI15: isopentadecanoyl-1-acylglycerol-3-phosphate O-acyltransferase | 1-isopentadecanoyl-sn-glycerol 3-phosphate (13-methyl-tetradecanoyl, iso-C15) + fa3coa,Iso-C15:0 CoA Isopentadecanoyl-CoA → Coenzyme A + proton + 1,2-diisopentadecanoyl-sn-glycerol 3-phosphate (13-methyl-tetradecanoyl, iso-C15) | cytosol | 2.3.1.51 | SAG0009_RS0111100 | -
DASYNI15: isopentadecanoyl-phosphatidate cytidylyltransferase | CTP + proton + 1,2-diisopentadecanoyl-sn-glycerol 3-phosphate (13-methyl-tetradecanoyl, iso-C15) → CDP-1,2-diisopentadecanoylglycerol (13-methyl-tetradecanoyl, iso-C15) + Diphosphate | cytosol | 2.7.7.41 | SAG0009_RS0105795 or QOR44_RS09075 | -
PGSAI15: isopentadecanoyl-CDPdiacylglycerolsn-glycerol-3-phosphate 3-phosphatidyltransferase | CDP-1,2-diisopentadecanoylglycerol (13-methyl-tetradecanoyl, iso-C15) + Glycerol 3-phosphate → CMP + proton + Phosphatidylglycerophosphate (13-methyltetradecanoyl, iso-C15) | cytosol | 2.7.8.5 | SAG0009_RS0101815 or WP_000239225.1 | -
PGPPI15: isopentadecanoyl-Phosphatidylglycerophosphate phosphohydrolase | Water + Phosphatidylglycerophosphate (13-methyltetradecanoyl, iso-C15) → Phosphatidylglycerol (13-methyltetradecanoyl, iso-C15) + hydrogenphosphate | cytosol | 3.1.3.27 | SAG0009_RS0108990 | -
G3PATI16: isohexadecanoyl-glycerol-3-phosphate O-acyltransferase | Glycerol 3-phosphate + proton + fa6coa,Iso-C16:0 CoA Isohexadecanoyl-CoA → 1-isohexadecanoyl-sn-glycerol 3-phosphate (14-methyl-pentadecanoyl, iso-C16) + Coenzyme A | cytosol | 2.3.1.15 | WP_001021322.1 or (SAG0009_RS0110700 and SAG0009_RS0109660) | -
ACOAAGPATI16: isohexadecanoyl-1-acylglycerol-3-phosphate O-acyltransferase | 1-isohexadecanoyl-sn-glycerol 3-phosphate (14-methyl-pentadecanoyl, iso-C16) + fa6coa,Iso-C16:0 CoA Isohexadecanoyl-CoA → Coenzyme A + proton + 1,2-diisohexadecanoyl-sn-glycerol 3-phosphate (14-methyl-pentadecanoyl, iso-C16) | cytosol | 2.3.1.51 | SAG0009_RS0111100 | -
DASYNI16: isohexadecanoyl-phosphatidate cytidylyltransferase | CTP + proton + 1,2-diisohexadecanoyl-sn-glycerol 3-phosphate (14-methyl-pentadecanoyl, iso-C16) → CDP-1,2-diisohexadecanoylglycerol (14-methyl-pentadecanoyl, iso-C16) + Diphosphate | cytosol | 2.7.7.41 | QOR44_RS09075 or SAG0009_RS0105795 | -
PGSAI16: isohexadecanoyl-CDPdiacylglycerolsn-glycerol-3-phosphate 3-phosphatidyltransferase | CDP-1,2-diisohexadecanoylglycerol (14-methyl-pentadecanoyl, iso-C16) + Glycerol 3-phosphate → CMP + proton + Phosphatidylglycerophosphate (14-methylpentadecanoyl, iso-C16) | cytosol | 2.7.8.5 | WP_000239225.1 or SAG0009_RS0101815 | -
PGPPI16: isohexadecanoyl-Phosphatidylglycerophosphate phosphohydrolase | Water + Phosphatidylglycerophosphate (14-methylpentadecanoyl, iso-C16) → Phosphatidylglycerol (14-methylpentadecanoyl, iso-C16) + hydrogenphosphate | cytosol | 3.1.3.27 | SAG0009_RS0108990 | -
G3PATI17: isoheptadecanoyl-glycerol-3-phosphate O-acyltransferase | Glycerol 3-phosphate + fa11coa, Iso-C17:0 CoA Isoheptadecanoyl-CoA → 1-isoheptadecanoyl-sn-glycerol 3-phosphate (15-methyl-hexadecanoyl, iso-C17) + Coenzyme A | cytosol | 2.3.1.15 | WP_001021322.1 or (SAG0009_RS0110700 and SAG0009_RS0109660) | -
ACOAAGPATI17: isoheptadecanoyl-1-acylglycerol-3-phosphate O-acyltransferase | 1-isoheptadecanoyl-sn-glycerol 3-phosphate (15-methyl-hexadecanoyl, iso-C17) + fa11coa, Iso-C17:0 CoA Isoheptadecanoyl-CoA → Coenzyme A + 1,2-diisoheptadecanoyl-sn-glycerol 3-phosphate (15-methyl-hexadecanoyl, iso-C17) | cytosol | 2.3.1.51 | SAG0009_RS0111100 | -
DASYNI17: isoheptadecanoyl-phosphatidate cytidylyltransferase | CTP + proton + 1,2-diisoheptadecanoyl-sn-glycerol 3-phosphate (15-methyl-hexadecanoyl, iso-C17) → CDP-1,2-diisoheptadecanoylglycerol (15-methyl-hexadecanoyl, iso-C17) + Diphosphate | cytosol | 2.7.7.41 | SAG0009_RS0105795 or QOR44_RS09075 | -
PGSAI17: isoheptadecanoyl-CDPdiacylglycerolsn-glycerol-3-phosphate 3-phosphatidyltransferase | CDP-1,2-diisoheptadecanoylglycerol (15-methyl-hexadecanoyl, iso-C17) + Glycerol 3-phosphate → CMP + proton + Phosphatidylglycerophosphate (15-methyl-hexadecanoyl, iso-C17) | cytosol | 2.7.8.5 | WP_000239225.1 or SAG0009_RS0101815 | -
PGPPI17: isoheptadecanoyl-Phosphatidylglycerophosphate phosphohydrolase | Water + Phosphatidylglycerophosphate (15-methyl-hexadecanoyl, iso-C17) → Phosphatidylglycerol (15-methyl-hexadecanoyl, iso-C17) + hydrogenphosphate | cytosol | 3.1.3.27 | SAG0009_RS0108990 | -
PSSAI17: isoheptadecanoyl-CDPdiacylglycerol-serine O-phosphatidyltransferase | CDP-1,2-diisoheptadecanoylglycerol (15-methyl-hexadecanoyl, iso-C17) + L-serine → CMP + proton + Phosphatidylserine (15-methyl-hexadecanoyl, iso-C17) | cytosol | 2.7.8.8 | - | -
PSDI17: isoheptadecanoyl-phosphatidylserine decarboxylase | proton + Phosphatidylserine (15-methyl-hexadecanoyl, iso-C17) → Carbon dioxide + Phosphatidylethanolamine (15-methyl-hexadecanoyl, iso-C17) | cytosol | 4.1.1.65 | - | -
PAI17P: isoheptadecanoyl-phosphatidic acid phosphatase | Water + 1,2-diisoheptadecanoyl-sn-glycerol 3-phosphate (15-methyl-hexadecanoyl, iso-C17) → 1,2-Diisoheptadecanoyl-sn-glycerol + hydrogenphosphate | cytosol | 3.1.3.4 | - | -
IHDGK: isoheptadecanoyl-Diacylglycerol kinase | 1,2-Diisoheptadecanoyl-sn-glycerol + ATP → ADP + proton + 1,2-diisoheptadecanoyl-sn-glycerol 3-phosphate (15-methyl-hexadecanoyl, iso-C17) | cytosol | 2.7.1.107 | WP_000833759.1 or SAG0009_RS0105155 or WP_000744288.1 | -
G3PCT: glycerol-3-phosphate cytidylyltransferase | CTP + Glycerol 3-phosphate + proton → CDPglycerol + Diphosphate | cytosol | 2.7.7.39 | - | -
G3PD1: Glycerol-3-Phosphate Dehydrogenase (NAD) | Glycerol 3-phosphate + Nicotinamide adenine dinucleotide ⇌ Dihydroxyacetone phosphate + proton + Nicotinamide adenine dinucleotide - reduced | cytosol | 1.1.1.94 | SAG0009_RS0102350 or SAG0009_RS0102350 | -
ALKP: Alkaline Phosphatase | Dihydroxyacetone phosphate + Water → glycerone + hydrogenphosphate | cytosol | 3.1.3.1 | WP_000721256.1 | -
G3PD2: glycerol-3-phosphate dehydrogenase (NADP) | Glycerol 3-phosphate + Nicotinamide adenine dinucleotide phosphate → Dihydroxyacetone phosphate + proton + Nicotinamide adenine dinucleotide phosphate - reduced | cytosol | 1.1.1.94 | SAG0009_RS0102350 or SAG0009_RS0102350 | -
G3PD5: glycerol-3-phosphate dehydrogenase (ubiquinone-8) | Glycerol 3-phosphate + Ubiquinone-8 → Dihydroxyacetone phosphate + Ubiquinol-8 | cytosol | 1.1.99.5 | WP_000166109.1 | -
G3PD8: glycerol 3 phosphate dehydrogenase FAD | Flavin adenine dinucleotide oxidized + Glycerol 3-phosphate → Dihydroxyacetone phosphate + Flavin adenine dinucleotide reduced | cytosol | 1.1.5.3 | WP_000166109.1 | -
G3PO: glycerol 3 phosphate oxidase | Glycerol 3-phosphate + O2 → Dihydroxyacetone phosphate + Hydrogen peroxide | cytosol | 1.1.3.21 | WP_000396087.1 or SAG0009_RS0107285 | -
APAT: apolipoprotein N acyl transferase | Acetyl-CoA + Water + 2,3,4,5-Tetrahydrodipicolinate ⇌ N Acetyl L 2 amino 6 oxopimelate + Coenzyme A | cytosol | 2.3.1.- | 1154773.3.1675.peg | -
CTPF6PT: CTP:D-fructose-6-phosphate 1-phosphotransferase | CTP + D-Fructose 6-phosphate ⇌ CDP + D-Fructose 1,6-bisphosphate + proton | cytosol | - | SAG0009_RS0110020 | -
DAGK120: diacylglycerol kinase (n-C12:0) | 1,2-Diacyl-sn-glycerol (didodecanoyl, n-C12:0) + ATP → ADP + proton + 1,2-didodecanoyl-sn-glycerol 3-phosphate | cytosol | 2.7.1.107 | WP_000833759.1 or SAG0009_RS0105155 or WP_000744288.1 | -
DAGK140: diacylglycerol kinase (n-C14:0) | 1,2-Diacyl-sn-glycerol (ditetradecanoyl, n-C14:0) + ATP → ADP + proton + 1,2-ditetradecanoyl-sn-glycerol 3-phosphate | cytosol | 2.7.1.107 | SAG0009_RS0105155 or WP_000744288.1 or WP_000833759.1 | -
DAGK141: diacylglycerol kinase (n-C14:1) | 1,2-Diacyl-sn-glycerol (ditetradec-7-enoyl, n-C14:1) + ATP → ADP + proton + 1,2-ditetradec-7-enoyl-sn-glycerol 3-phosphate | cytosol | 2.7.1.107 | WP_000833759.1 or SAG0009_RS0105155 or WP_000744288.1 | -
DAGK160: diacylglycerol kinase (n-C16:0) | 1,2-Diacyl-sn-glycerol (dihexadecanoyl, n-C16:0) + ATP → ADP + proton + 1,2-dihexadecanoyl-sn-glycerol 3-phosphate | cytosol | 2.7.1.107 | WP_000833759.1 or WP_000744288.1 or SAG0009_RS0105155 | -
DAGK161: diacylglycerol kinase (n-C16:1) | 1,2-Diacyl-sn-glycerol (dihexadec-9-enoyl, n-C16:1) + ATP → ADP + proton + 1,2-dihexadec-9-enoyl-sn-glycerol 3-phosphate | cytosol | 2.7.1.107 | WP_000833759.1 or WP_000744288.1 or SAG0009_RS0105155 | -
DAGK181: diacylglycerol kinase (n-C18:1) | 1,2-Diacyl-sn-glycerol (dioctadec-11-enoyl, n-C18:1) + ATP → ADP + proton + 1,2-dioctadec-11-enoyl-sn-glycerol 3-phosphate | cytosol | 2.7.1.107 | WP_000833759.1 or SAG0009_RS0105155 or WP_000744288.1 | -
EPCTX: Ethanolamine-Phosphate Cytidylyltransferase | (2-Aminoethyl)phosphonate + CTP + proton → CMP-2-aminoethylphosphonate + Diphosphate | cytosol | 2.7.7.14 | SAG0009_RS0100295 | -
GPDDA1: Glycerophosphodiester Phosphodiesterase (Glycerophosphocholine) | sn-Glycero-3-phosphocholine + Water → Choline + Glycerol 3-phosphate + proton | cytosol | 3.1.4.2, 3.1.4.46 | SAG0009_RS0110780 or WP_000942622.1 | -
CHOLDH: Choline dehydrogenase (NADP) | Choline + Nicotinamide adenine dinucleotide phosphate ⇌ betaine aldehyde + proton + Nicotinamide adenine dinucleotide phosphate - reduced | cytosol | - | SAG0009_RS0104845 or WP_001200715.1 or SAG0009_RS0104840 | -
CHOLK: Choline Kinase | ATP + Choline → ADP + choline phosphate(1-) + proton | cytosol | 2.7.1.32 | WP_000659719.1 or SAG0009_RS0102925 | -
GPDDA2: Glycerophosphodiester phosphodiesterase (Glycerophosphoethanolamine) | sn-Glycero-3-phosphoethanolamine + Water → Ethanolamine + Glycerol 3-phosphate + proton | cytosol | 3.1.4.46 | SAG0009_RS0110780 or WP_000942622.1 | -
GPDDA4: Glycerophosphodiester phosphodiesterase (Glycerophosphoglycerol) | Glycerophosphoglycerol + Water → Glycerol 3-phosphate + Glycerol + proton | cytosol | 3.1.4.46 | WP_000942622.1 or SAG0009_RS0110780 | -
IAPDGK: anteisopentadecanoyl-Diacylglycerol kinase | 1,2-Dianteisopentadecanoyl-sn-glycerol + ATP → ADP + proton + 1,2-dianteisopentadecanoyl-sn-glycerol 3-phosphate (12-methyl-tetradecanoyl, anteiso-C15) | cytosol | 2.7.1.107 | WP_000833759.1 or WP_000744288.1 or SAG0009_RS0105155 | -
IHXDGK: isohexadecanoyl-Diacylglycerol kinase | 1,2-Diisohexadecanoyl-sn-glycerol + ATP → ADP + proton + 1,2-diisohexadecanoyl-sn-glycerol 3-phosphate (14-methyl-pentadecanoyl, iso-C16) | cytosol | 2.7.1.107 | WP_000833759.1 or SAG0009_RS0105155 or WP_000744288.1 | -
IPDGK: isopentadecanoyl-Diacylglycerol kinase | 1,2-Diisopentadecanoyl-sn-glycerol + ATP → ADP + proton + 1,2-diisopentadecanoyl-sn-glycerol 3-phosphate (13-methyl-tetradecanoyl, iso-C15) | cytosol | 2.7.1.107 | WP_000744288.1 or SAG0009_RS0105155 or WP_000833759.1 | -
ITDGK: isotetradecanoyl-Diacylglycerol kinase | 1,2-Diisotetradecanoyl-sn-glycerol + ATP → ADP + proton + 1,2-diisotetradecanoyl-sn-glycerol 3-phosphate (12-methyl-tridecanoyl, iso-C14) | cytosol | 2.7.1.107 | WP_000744288.1 or SAG0009_RS0105155 or WP_000833759.1 | -
LPCHOL23AM: Lysolecithin 2,3-acylmutase | 2-Acyl-Sn-Glycero-3-Phosphocholine ⇌ lysophosphatidylcholine | cytosol | - | glmM or SAG0009_RS0107710 | -
MEAPCT: CTP:N-methylethanolamine-phosphate cytidylyltransferase | N-methylethanolaminium phosphate(1-) + CTP + proton ⇌ CDP-N-methylethanolamine + Diphosphate | cytosol | - | WP_001865311.1 or SAG0009_RS0107490 | -
PETHCT: Phosphoethanolamine Cytidyltransferase | CTP + O-phosphonatoethanaminium(1-) + proton → CDP-ethanolamine(1-) + Diphosphate | cytosol | 2.7.7.14 | SAG0009_RS0100295 | -
AGLPET: Alkyl Acylglycerol Phosphoethanolamine Transferase | 1-alkyl 2-acylglycerol + CDP-ethanolamine(1-) + proton → 1-alkyl 2-acylglycerol 3-phosphoethanolamine + CMP + Water | cytosol | - | SAG0009_RS0107215 or WP_017767279.1 | -